Xylene degradation in an organism or community that the file does not name
Subsystem of S87_minglc_871_04-11-2021 (andreas-wagner-uzh/community-assembly-2022), a genome-scale metabolic model of an organism or community that the file does not name. It holds 4 reactions.
The model file names no subsystems; reactions are grouped by the subsystem or pathway that their identifiers have in BiGG, VMH, KEGG or MetaCyc, so a group may be only a fragment of its pathway.

1. 2-Hydroxy-5-methyl-cis,cis-muconate 2-Oxo-5-methyl-cis-muconate
   2-Hydroxy-5-methyl-cis,cis-muconate => 2-Oxo-5-methyl-cis-muconate  (cytosol)

2. 2-Oxo-5-methyl-cis-muconate carboxy-lyase
   2-Oxo-5-methyl-cis-muconate => CO2 + 2-Hydroxy-cis-hex-2,4-dienoate  (cytosol)

3. 4-Hydroxy-2-oxohexanoate hydro-lyase
   H2O + 2-Hydroxy-cis-hex-2,4-dienoate => 4-Hydroxy-2-oxohexanoate  (cytosol)

4. 4-Methylcatechol:oxygen 2,3-oxidoreductase(decyclizing)
   O2 + 4-Methylcatechol => 2-Hydroxy-5-methyl-cis,cis-muconic semialdehyde  (cytosol)